One subsystem of KBase model GCF_000027165.1, a genome-scale metabolic model of Streptococcus mitis B6: 14 reactions and 15 genes.
The model file names no subsystems; reactions are grouped by the subsystem or pathway that their identifiers have in BiGG, VMH, KEGG or MetaCyc, so a group may be only a fragment of its pathway.

1. D-Glyceraldehyde-3-phosphate:NAD+ oxidoreductase(phosphorylating), EC 1.2.1.12, 1.2.1.59
   NAD + Phosphate + Glyceraldehyde3-phosphate <=> NADH + H+ + 1,3-Bisphospho-D-glycerate  (cytosol)
   Genes: smi_0232

2. ATP:3-phospho-D-glycerate 1-phosphotransferase, EC 2.7.2.3
   ATP + 3-Phosphoglycerate <=> ADP + 1,3-Bisphospho-D-glycerate  (cytosol)
   Genes: smi_0346

3. (S)-Lactate:NAD+ oxidoreductase, EC 1.1.1.27
   NAD + L-Lactate <=> NADH + Pyruvate + H+  (cytosol)
   Genes: smi_1006

4. ATP:pyruvate 2-O-phosphotransferase, EC 2.7.1.40
   ATP + Pyruvate <=> ADP + Phosphoenolpyruvate + H+  (cytosol)
   Genes: smi_1005

5. 2-phospho-D-glycerate hydro-lyase (phosphoenolpyruvate-forming), EC 4.2.1.11
   2-Phospho-D-glycerate <=> H2O + Phosphoenolpyruvate  (cytosol)
   Genes: smi_1159

6. pyruvate:thiamin diphosphate acetaldehydetransferase (decarboxylating), EC 1.2.4.1, 2.2.1.6, 4.1.1.1
   Pyruvate + TPP + H+ => CO2 + 2-Hydroxyethyl-ThPP  (cytosol)
   Genes: smi_1825 and smi_1824

7. D-glyceraldehyde-3-phosphate aldose-ketose-isomerase, EC 5.3.1.1
   Glyceraldehyde3-phosphate <=> Glycerone-phosphate  (cytosol)
   Genes: smi_1564

8. glycogen synthase (ADPGlc), EC 2.4.1.21
   ADPglucose + glycogen(n-1) <=> ADP + Glycogen  (cytosol)
   Genes: smi_1163

9. ATP:beta-D-glucose 6-phosphotransferase, EC 2.7.1.1, 2.7.1.2
   ATP + beta-D-Glucose <=> ADP + H+ + beta-D-Glucose 6-phosphate  (cytosol)
   Genes: smi_1478

10. beta-D-Glucose 6-phosphate ketol-isomerase, EC 5.3.1.9
   beta-D-Glucose 6-phosphate <=> D-fructose-6-phosphate  (cytosol)
   Genes: smi_0157

11. alpha-D-Glucose 6-phosphate ketol-isomerase, EC 5.1.3.15, 5.3.1.9
   D-glucose-6-phosphate <=> beta-D-Glucose 6-phosphate  (cytosol)
   Genes: smi_0157

12. 2-Phospho-D-glycerate 2,3-phosphomutase, EC 5.4.2.1, 5.4.2.11, 5.4.2.12
   2-Phospho-D-glycerate <=> 3-Phosphoglycerate  (cytosol)
   Genes: smi_0629

13. Ethanol:NAD+ oxidoreductase, EC 1.1.1.1, 1.1.1.71
   NAD + Ethanol <=> NADH + H+ + Acetaldehyde  (cytosol)
   Genes: smi_0275 and smi_0231

14. alpha-D-Glucose 1-phosphate 1,6-phosphomutase, EC 5.4.2.2, 5.4.2.5
   Glucose-1-phosphate <=> D-glucose-6-phosphate  (cytosol)
   Genes: smi_1173

Genes: smi_1005, smi_0232, smi_0157, smi_1006, smi_1564, smi_1163, smi_1478, smi_0346, smi_0629, smi_0275, smi_0231, smi_1825, smi_1824, smi_1159, smi_1173

Subsystem: Glycolysis / Gluconeogenesis